AGORA2 Campylobacter jejuni subsp jejuni PT14: Transport, periplasmatic
Organism: Campylobacter jejuni subsp jejuni PT14
218 reactions.

- 2-Demethylmenaquinone 8 [extracellular space] ⇌ 2-Demethylmenaquinone 8 [periplasm]. 2-Demethylmenaquinone 8 diffusion extracellular to periplasm, no gene assigned.
- 2-Demethylmenaquinone 8 [periplasm] + ATP [cytosol] + H2O [cytosol] → 2-Demethylmenaquinone 8 [cytosol] + ADP [cytosol] + H+ [cytosol] + phosphate [cytosol]. 2-Demethylmenaquinone 8 uptake via ABC transporter, periplasmatic, no gene assigned.
- 7-Aminoclonazepam [extracellular space] ⇌ 7-Aminoclonazepam [periplasm]. 7-Aminoclonazepam diffusion extracellular to periplasm, no gene assigned.
- 7-Aminoclonazepam [periplasm] ⇌ 7-Aminoclonazepam [cytosol]. 7-Aminoclonazepam transport, reversible, hypothetical reaction, periplasmatic, no gene assigned.
- Acetate [extracellular space] ⇌ Acetate [periplasm]. acetate diffusion extracellular to periplasm, no gene assigned.
- Acetate [periplasm] ⇌ Acetate [cytosol]. acetate transporter, periplasmatic, no gene assigned.
- Adenine [extracellular space] ⇌ Adenine [periplasm]. Adenine diffusion extracellular to periplasm, no gene assigned.
- 2-Oxoglutarate [extracellular space] ⇌ 2-Oxoglutarate [periplasm]. 2-Oxoglutarate diffusion extracellular to periplasm, no gene assigned.
- 2-Oxoglutarate [periplasm] + H+ [periplasm] ⇌ 2-Oxoglutarate [cytosol] + H+ [cytosol]. 2-oxoglutarate reversible transport via symport, periplasmatic, no gene assigned.
- L-alanyl-L-aspartate [extracellular space] ⇌ L-alanyl-L-aspartate [periplasm]. L-alanyl-L-aspartate diffusion extracellular to periplasm, no gene assigned.
- L-alanyl-L-aspartate [periplasm] + ATP [cytosol] + H2O [cytosol] → ADP [cytosol] + L-alanyl-L-aspartate [cytosol] + H+ [cytosol] + phosphate [cytosol]. L-alanyl-L-aspartate transport via ABC system, periplasmatic, no gene assigned.
- L-alanyl-L-glutamine [extracellular space] ⇌ L-alanyl-L-glutamine [periplasm]. L-alanyl-L-glutamine diffusion extracellular to periplasm, no gene assigned.
- L-alanyl-L-glutamine [periplasm] + ATP [cytosol] + H2O [cytosol] → ADP [cytosol] + L-alanyl-L-glutamine [cytosol] + H+ [cytosol] + phosphate [cytosol]. L-alanyl-L-glutamine transport via ABC system, periplasmatic, no gene assigned.
- L-alanyl-L-glutamate [extracellular space] ⇌ L-alanyl-L-glutamate [periplasm]. L-alanyl-L-glutamate diffusion extracellular to periplasm, no gene assigned.
- L-alanyl-L-glutamate [periplasm] + ATP [cytosol] + H2O [cytosol] → ADP [cytosol] + L-alanyl-L-glutamate [cytosol] + H+ [cytosol] + phosphate [cytosol]. L-alanyl-L-glutamate transport via ABC system, periplasmatic, no gene assigned.
- L-alanylglycine [extracellular space] ⇌ L-alanylglycine [periplasm]. L-alanylglycine diffusion extracellular to periplasm, no gene assigned.
- L-alanylglycine [periplasm] + ATP [cytosol] + H2O [cytosol] → ADP [cytosol] + L-alanylglycine [cytosol] + H+ [cytosol] + phosphate [cytosol]. L-alanylglycine transport via ABC system, periplasmatic, no gene assigned.
- L-alanyl-L-histidine [extracellular space] ⇌ L-alanyl-L-histidine [periplasm]. L-alanyl-L-histidine diffusion extracellular to periplasm, no gene assigned.
- L-alanyl-L-histidine [periplasm] + ATP [cytosol] + H2O [cytosol] → ADP [cytosol] + L-alanyl-L-histidine [cytosol] + H+ [cytosol] + phosphate [cytosol]. L-alanyl-L-histidine transport via ABC system, periplasmatic, no gene assigned.
- L-alanyl-L-leucine [extracellular space] ⇌ L-alanyl-L-leucine [periplasm]. L-alanyl-L-leucine diffusion extracellular to periplasm, no gene assigned.
- L-alanyl-L-leucine [periplasm] + ATP [cytosol] + H2O [cytosol] → ADP [cytosol] + L-alanyl-L-leucine [cytosol] + H+ [cytosol] + phosphate [cytosol]. L-alanyl-L-leucine transport via ABC system, periplasmatic, no gene assigned.
- L-alanyl-L-threonine [extracellular space] ⇌ L-alanyl-L-threonine [periplasm]. L-alanyl-L-threonine diffusion extracellular to periplasm, no gene assigned.
- L-alanyl-L-threonine [periplasm] + ATP [cytosol] + H2O [cytosol] → ADP [cytosol] + L-alanyl-L-threonine [cytosol] + H+ [cytosol] + phosphate [cytosol]. L-alanyl-L-threonine transport via ABC system, periplasmatic, no gene assigned.
- 7-Amino Nitrozepam [extracellular space] ⇌ 7-Amino Nitrozepam [periplasm]. 7-Amino Nitrozepam diffusion extracellular to periplasm, no gene assigned.
- 7-Amino Nitrozepam [periplasm] ⇌ 7-Amino Nitrozepam [cytosol]. 7-Amino Nitrozepam transport, reversible, hypothetical reaction, periplasmatic, no gene assigned.
- L-asparagine [extracellular space] ⇌ L-asparagine [periplasm]. L-asparagine diffusion extracellular to periplasm, no gene assigned.
- L-asparagine [periplasm] + H+ [periplasm] ⇌ L-asparagine [cytosol] + H+ [cytosol]. L-asparagine reversible transport via proton symport, periplasmatic, no gene assigned.
- arsenite [extracellular space] ⇌ arsenite [periplasm]. arsenite diffusion extracellular to periplasm, no gene assigned.
- arsenite [periplasm] ⇌ arsenite [cytosol]. arsenite transport via diffusion, periplasmatic, no gene assigned.
- arsenate [extracellular space] ⇌ arsenate [periplasm]. arsenate diffusion extracellular to periplasm, no gene assigned.
- arsenate [periplasm] ⇌ arsenate [cytosol]. Arsenate transport via permease, periplasmatic, no gene assigned.
- L-aspartate [extracellular space] ⇌ L-aspartate [periplasm]. L-aspartate diffusion extracellular to periplasm, no gene assigned.
- L-aspartate [periplasm] + 3 H+ [periplasm] → L-aspartate [cytosol] + 3 H+ [cytosol]. L-asparate transport via proton symport (3 H), periplasmatic, no gene assigned.
- L-aspartate [periplasm] + H+ [periplasm] → L-aspartate [cytosol] + H+ [cytosol]. L-aspartate transport in via proton symport, periplasmatic, no gene assigned.
- Benzamide [periplasm] + H+ [periplasm] ⇌ Benzamide [cytosol] + H+ [cytosol]. Benzamide transport via proton symport, periplasm, no gene assigned.
- benzoate [cytosol] → benzoate [periplasm]. beta-glucuronidase reaction product export Benzoate, periplasmatic, no gene assigned.
- benzoate [extracellular space] ⇌ benzoate [periplasm]. benzoate diffusion extracellular to periplasm, no gene assigned.
- chenodeoxycholate [extracellular space] ⇌ chenodeoxycholate [periplasm]. chenodeoxycholate diffusion extracellular to periplasm, no gene assigned.
- calcium(2+) [extracellular space] ⇌ calcium(2+) [periplasm]. calcium(2+) diffusion extracellular to periplasm (EC 3.6.3.8), no gene assigned.
- calcium(2+) [periplasm] + H+ [cytosol] → calcium(2+) [cytosol] + H+ [periplasm]. Calcium transport via proton antiport, irreversible, periplasmatic, no gene assigned.
- ATP [cytosol] + Cadmium [cytosol] + H2O [cytosol] → ADP [cytosol] + Cadmium [periplasm] + H+ [cytosol] + phosphate [cytosol]. cadmium transport out via ABC system, periplasmatic, no gene assigned.
- Cadmium [cytosol] + H+ [periplasm] + potassium [periplasm] ⇌ Cadmium [periplasm] + H+ [cytosol] + potassium [cytosol]. cadmium transport out via antiport, reversible, periplasmatic, no gene assigned.
- Cadmium [extracellular space] ⇌ Cadmium [periplasm]. Cadmium diffusion extracellular to periplasm, no gene assigned.
- potassium [periplasm] ⇌ potassium [cytosol]. potassium transport via uniport reversible (facilitated diffusion), periplasmatic, no gene assigned.
- H+ [periplasm] + potassium [cytosol] → H+ [cytosol] + potassium [periplasm]. potassium proton antiporter irreversible, periplasmatic, no gene assigned.
- potassium [extracellular space] ⇌ potassium [periplasm]. potassium diffusion extracellular to periplasm, no gene assigned.
- H+ [periplasm] + potassium [periplasm] + Zinc [cytosol] ⇌ H+ [cytosol] + potassium [cytosol] + Zinc [periplasm]. ZN2t4, periplasmatic, no gene assigned.
- Zinc [extracellular space] ⇌ Zinc [periplasm]. Zinc diffusion extracellular to periplasm, no gene assigned.
- ATP [cytosol] + H2O [cytosol] + Zinc [periplasm] → ADP [cytosol] + H+ [cytosol] + phosphate [cytosol] + Zinc [cytosol]. zinc transport via ABC system, periplasmatic (EC 3.6.3.5), no gene assigned.
- L-cysteinylglycine [extracellular space] ⇌ L-cysteinylglycine [periplasm]. L-cysteinylglycine diffusion extracellular to periplasm, no gene assigned.
- ATP [cytosol] + L-cysteinylglycine [periplasm] + H2O [cytosol] → ADP [cytosol] + L-cysteinylglycine [cytosol] + H+ [cytosol] + phosphate [cytosol]. L-cysteinylglycine transport via ABC system, periplasmatic, no gene assigned.
- Chloramphenicol [extracellular space] ⇌ Chloramphenicol [periplasm]. Chloramphenicol diffusion extracellular to periplasm, no gene assigned.
- Chloramphenicol [periplasm] ⇌ Chloramphenicol [cytosol]. Chloramphenicol transport, reversible, hypothetical reaction, periplasmatic, no gene assigned.
- Cholate [extracellular space] ⇌ Cholate [periplasm]. Cholate diffusion extracellular to periplasm, no gene assigned.
- Citrate [extracellular space] ⇌ Citrate [periplasm]. Citrate diffusion extracellular to periplasm, no gene assigned.
- Citrate [periplasm] + H+ [periplasm] → Citrate [cytosol] + H+ [cytosol]. citrate transport in via proton symport, periplasmatic, no gene assigned.
- Chloride [extracellular space] ⇌ Chloride [periplasm]. Chloride diffusion extracellular to periplasm, no gene assigned.
- Chloride [periplasm] ⇌ Chloride [cytosol]. Major Facilitator(MFS) TCDB:2.A.1.14.6, periplasmatic, no gene assigned.
- CO2 [extracellular space] ⇌ CO2 [periplasm]. carbon dioxide diffusion extracellular to periplasm, no gene assigned.
- CO2 [periplasm] ⇌ CO2 [cytosol]. CO2 Transporter via Diffusion, periplasmatic, no gene assigned.
- Co2+ [extracellular space] ⇌ Co2+ [periplasm]. Co2+ diffusion extracellular to periplasm, no gene assigned.
- Co2+ [cytosol] ⇌ Co2+ [periplasm]. cobalt transport in/out via permease (no H+), periplasmatic, no gene assigned.
- Cu2+ [extracellular space] ⇌ Cu2+ [periplasm]. Cu2+ diffusion extracellular to periplasm, no gene assigned.
- ATP [cytosol] + Cu2+ [periplasm] + H2O [cytosol] → ADP [cytosol] + Cu2+ [cytosol] + H+ [cytosol] + phosphate [cytosol]. Copper transport via ABC system, periplasmatic, no gene assigned.
- ATP [cytosol] + Cu2+ [cytosol] + H2O [cytosol] → ADP [cytosol] + Cu2+ [periplasm] + H+ [cytosol] + phosphate [cytosol]. Copper export via ATPase, periplasmatic, no gene assigned.
- L-cysteine [extracellular space] ⇌ L-cysteine [periplasm]. L-cysteine diffusion extracellular to periplasm, no gene assigned.
- L-cysteine [periplasm] + H+ [periplasm] ⇌ L-cysteine [cytosol] + H+ [cytosol]. L-cysteine reversible transport via proton symport, periplasmatic, no gene assigned.
- Clonazepam [extracellular space] ⇌ Clonazepam [periplasm]. Clonazepam diffusion extracellular to periplasm, no gene assigned.
- Clonazepam [periplasm] ⇌ Clonazepam [cytosol]. Clonazepam transport, reversible, hypothetical reaction, periplasmatic, no gene assigned.
- deoxycholic acid [extracellular space] ⇌ deoxycholic acid [periplasm]. deoxycholic acid diffusion extracellular to periplasm, no gene assigned.
- laurate [extracellular space] ⇌ laurate [periplasm]. laurate diffusion extracellular to periplasm, no gene assigned.
- laurate [periplasm] ⇌ laurate [cytosol]. Fatty acid (dodecanoate) transport via facilitated irreversible diffusion, periplasmatic, no gene assigned.
- glycochenodeoxycholate [extracellular space] ⇌ glycochenodeoxycholate [periplasm]. glycochenodeoxycholate diffusion extracellular to periplasm, no gene assigned.
- Dimethyl sulfoxide [extracellular space] ⇌ Dimethyl sulfoxide [periplasm]. Dimethyl sulfoxide diffusion extracellular to periplasm, no gene assigned.
- Dimethyl sulfide [extracellular space] ⇌ Dimethyl sulfide [periplasm]. Dimethyl sulfide diffusion extracellular to periplasm, no gene assigned.
- Fe2+ [extracellular space] ⇌ Fe2+ [periplasm]. Fe2+ diffusion extracellular to periplasm, no gene assigned.
- ATP [cytosol] + Fe2+ [periplasm] + H2O [cytosol] → ADP [cytosol] + Fe2+ [cytosol] + H+ [cytosol] + phosphate [cytosol]. iron (II) transport via ABC system, periplasmatic, no gene assigned.
- Fe3+ [extracellular space] ⇌ Fe3+ [periplasm]. Fe3+ diffusion extracellular to periplasm, no gene assigned.
- ATP [cytosol] + Fe3+ [periplasm] + H2O [cytosol] → ADP [cytosol] + Fe3+ [cytosol] + H+ [cytosol] + phosphate [cytosol]. iron (III) transport via ABC system, periplasmatic (EC 3.6.3.30), no gene assigned.
- Ferrichrome [extracellular space] ⇌ Ferrichrome [periplasm]. Ferrichrome diffusion extracellular to periplasm, no gene assigned.
- ATP [cytosol] + Ferrichrome [periplasm] + H2O [cytosol] → ADP [cytosol] + Ferrichrome [cytosol] + H+ [cytosol] + phosphate [cytosol]. Ferrichrome transport via ABC module, periplasmatic (EC 3.6.3.34), no gene assigned.
- Fumarate [extracellular space] ⇌ Fumarate [periplasm]. Fumarate diffusion extracellular to periplasm, no gene assigned.
- Fumarate [periplasm] + H+ [periplasm] ⇌ Fumarate [cytosol] + H+ [cytosol]. fumarate reversible transport via symport, periplasmatic, no gene assigned.
- D-Galactose [extracellular space] ⇌ D-Galactose [periplasm]. D-Galactose diffusion extracellular to periplasm, no gene assigned.
- D-Galactose [periplasm] + 2 H+ [periplasm] ⇌ D-Galactose [cytosol] + 2 H+ [cytosol]. D-Galactose Transport via Proton Symport, periplasmatic, no gene assigned.
- glycolaldehyde [extracellular space] ⇌ glycolaldehyde [periplasm]. glycolaldehyde diffusion extracellular to periplasm, no gene assigned.
- glycolaldehyde [periplasm] ⇌ glycolaldehyde [cytosol]. Glycoaldehydye reversible transport, periplasmatic, no gene assigned.
- glycocholate [extracellular space] ⇌ glycocholate [periplasm]. Glycocholate diffusion extracellular to periplasm, no gene assigned.
- D-glucose [extracellular space] ⇌ D-glucose [periplasm]. D-glucose diffusion extracellular to periplasm, no gene assigned.
- D-glucose [periplasm] + H+ [periplasm] → D-glucose [cytosol] + H+ [cytosol]. D-glucose transport in via proton symport, periplasmatic, no gene assigned.
- L-glutamate [extracellular space] ⇌ L-glutamate [periplasm]. L-glutamate diffusion extracellular to periplasm, no gene assigned.
- L-glutamate [periplasm] + Sodium [periplasm] ⇌ L-glutamate [cytosol] + Sodium [cytosol]. Na+/glutamate symport (reversible), periplasmatic, no gene assigned.
- Glycyl-L-asparagine [extracellular space] ⇌ Glycyl-L-asparagine [periplasm]. Glycyl-L-asparagine diffusion extracellular to periplasm, no gene assigned.
- ATP [cytosol] + Glycyl-L-asparagine [periplasm] + H2O [cytosol] → ADP [cytosol] + Glycyl-L-asparagine [cytosol] + H+ [cytosol] + phosphate [cytosol]. Glycyl-L-asparagine transport via ABC system, periplasmatic, no gene assigned.
- Glycyl-L-aspartate [extracellular space] ⇌ Glycyl-L-aspartate [periplasm]. Glycyl-L-aspartate diffusion extracellular to periplasm, no gene assigned.
- ATP [cytosol] + Glycyl-L-aspartate [periplasm] + H2O [cytosol] → ADP [cytosol] + Glycyl-L-aspartate [cytosol] + H+ [cytosol] + phosphate [cytosol]. Glycyl-L-aspartate transport via ABC system, periplasmatic, no gene assigned.
- Glycerol 3-phosphate [extracellular space] ⇌ Glycerol 3-phosphate [periplasm]. Glycerol 3-phosphate diffusion extracellular to periplasm, no gene assigned.
- Glycerol 3-phosphate [periplasm] + H+ [periplasm] ⇌ Glycerol 3-phosphate [cytosol] + H+ [cytosol]. glycerol-3-phosphate transport in via proton symport, periplasmatic, no gene assigned.
- Gly-Cys [extracellular space] ⇌ Gly-Cys [periplasm]. Gly-Cys diffusion extracellular to periplasm, no gene assigned.
- ATP [cytosol] + Gly-Cys [periplasm] + H2O [cytosol] → ADP [cytosol] + Gly-Cys [cytosol] + H+ [cytosol] + phosphate [cytosol]. Gly-Cys ABC transporter, periplasmatic, no gene assigned.
- Glycyl-L-glutamine [extracellular space] ⇌ Glycyl-L-glutamine [periplasm]. Glycyl-L-glutamine diffusion extracellular to periplasm, no gene assigned.
- ATP [cytosol] + Glycyl-L-glutamine [periplasm] + H2O [cytosol] → ADP [cytosol] + Glycyl-L-glutamine [cytosol] + H+ [cytosol] + phosphate [cytosol]. Glycyl-L-glutamine transport via ABC system, periplasmatic, no gene assigned.
- Glycyl-L-glutamate [extracellular space] ⇌ Glycyl-L-glutamate [periplasm]. Glycyl-L-glutamate diffusion extracellular to periplasm, no gene assigned.
- ATP [cytosol] + Glycyl-L-glutamate [periplasm] + H2O [cytosol] → ADP [cytosol] + Glycyl-L-glutamate [cytosol] + H+ [cytosol] + phosphate [cytosol]. Glycyl-L-glutamate transport via ABC system, periplasmatic, no gene assigned.
- Glycylleucine [extracellular space] ⇌ Glycylleucine [periplasm]. Glycylleucine diffusion extracellular to periplasm, no gene assigned.
- Glycylleucine [periplasm] + H+ [periplasm] → Glycylleucine [cytosol] + H+ [cytosol]. Transport of Glycylleucine by the Apical Pept1 Amino Acid Transporters, periplasmatic, no gene assigned.
- Glycyl-L-methionine [extracellular space] ⇌ Glycyl-L-methionine [periplasm]. Glycyl-L-methionine diffusion extracellular to periplasm, no gene assigned.
- ATP [cytosol] + Glycyl-L-methionine [periplasm] + H2O [cytosol] → ADP [cytosol] + Glycyl-L-methionine [cytosol] + H+ [cytosol] + phosphate [cytosol]. Glycyl-L-methionine transport via ABC system, periplasmatic, no gene assigned.
- Glycylphenylalanine [extracellular space] ⇌ Glycylphenylalanine [periplasm]. Glycylphenylalanine diffusion extracellular to periplasm, no gene assigned.
- ATP [cytosol] + Glycylphenylalanine [periplasm] + H2O [cytosol] → ADP [cytosol] + Glycylphenylalanine [cytosol] + H+ [cytosol] + phosphate [cytosol]. Glycyl-L-phenylalanine transport via ABC system, periplasmatic, no gene assigned.
- Glycylproline [extracellular space] ⇌ Glycylproline [periplasm]. Glycylproline diffusion extracellular to periplasm, no gene assigned.
- ATP [cytosol] + Glycylproline [periplasm] + H2O [cytosol] → ADP [cytosol] + Glycylproline [cytosol] + H+ [cytosol] + phosphate [cytosol]. Glycyl-L-proline transport via ABC system, periplasmatic, no gene assigned.
- Glycyl-L-tyrosine [extracellular space] ⇌ Glycyl-L-tyrosine [periplasm]. Glycyl-L-tyrosine diffusion extracellular to periplasm, no gene assigned.
- ATP [cytosol] + Glycyl-L-tyrosine [periplasm] + H2O [cytosol] → ADP [cytosol] + Glycyl-L-tyrosine [cytosol] + H+ [cytosol] + phosphate [cytosol]. Glycyl-L-tyrosine transport via ABC system, periplasmatic, no gene assigned.
- Glycine [extracellular space] ⇌ Glycine [periplasm]. Glycine diffusion extracellular to periplasm, no gene assigned.
- H2O [extracellular space] ⇌ H2O [periplasm]. Water diffusion extracellular to periplasm, no gene assigned.
- H2O [periplasm] ⇌ H2O [cytosol]. H2O Transport via Diffusion, periplasmatic, no gene assigned.
- ATP [cytosol] + H2O [cytosol] + Hg2+ [cytosol] → ADP [cytosol] + H+ [cytosol] + Hg2+ [periplasm] + phosphate [cytosol]. Mercury (Hg+2) ABC transporter, periplasmatic, no gene assigned.
- Hg2+ [extracellular space] ⇌ Hg2+ [periplasm]. Hg2+ diffusion extracellular to periplasm, no gene assigned.
- H+ [extracellular space] ⇌ H+ [periplasm]. proton diffusion extracellular to periplasm, no gene assigned.
- L-isoleucine [extracellular space] ⇌ L-isoleucine [periplasm]. L-isoleucine diffusion extracellular to periplasm, no gene assigned.
- ATP [cytosol] + H2O [cytosol] + L-isoleucine [periplasm] → ADP [cytosol] + H+ [cytosol] + L-isoleucine [cytosol] + phosphate [cytosol]. L-isoleucine transport via ABC system, periplasmatic, no gene assigned.
- D-lactate [extracellular space] ⇌ D-lactate [periplasm]. D-lactate diffusion extracellular to periplasm, no gene assigned.
- H+ [periplasm] + D-lactate [periplasm] ⇌ H+ [cytosol] + D-lactate [cytosol]. D-Lactate Transport via Proton Symport, periplasmatic, no gene assigned.
- L-lactate [extracellular space] ⇌ L-lactate [periplasm]. L-lactate diffusion extracellular to periplasm, no gene assigned.
- H+ [periplasm] + L-lactate [periplasm] ⇌ H+ [cytosol] + L-lactate [cytosol]. L-Lactate Reversible Transport via Proton Symport, periplasmatic, no gene assigned.
- L-leucine [extracellular space] ⇌ L-leucine [periplasm]. L-leucine diffusion extracellular to periplasm, no gene assigned.
- ATP [cytosol] + H2O [cytosol] + L-leucine [periplasm] → ADP [cytosol] + H+ [cytosol] + L-leucine [cytosol] + phosphate [cytosol]. L-leucine transport via ABC system, periplasmatic, no gene assigned.
- L-lysine [extracellular space] ⇌ L-lysine [periplasm]. L-lysine diffusion extracellular to periplasm, no gene assigned.
- H+ [periplasm] + L-lysine [cytosol] ⇌ H+ [cytosol] + L-lysine [periplasm]. L-lysine transport out via proton antiport reversible, periplasmatic, no gene assigned.
- Glycodeoxycholic Acid [extracellular space] ⇌ Glycodeoxycholic Acid [periplasm]. Glycodeoxycholic Acid diffusion extracellular to periplasm, no gene assigned.
- L-malate [extracellular space] ⇌ L-malate [periplasm]. (S)-malate(2-) diffusion extracellular to periplasm, no gene assigned.
- L-malate [periplasm] + Sodium [periplasm] ⇌ L-malate [cytosol] + Sodium [cytosol]. na1[c]/malate symporter, periplasmatic, no gene assigned.
- H+ [periplasm] + L-malate [periplasm] ⇌ H+ [cytosol] + L-malate [cytosol]. L-malate reversible transport via proton symport, periplasmatic, no gene assigned.
- methanol [extracellular space] ⇌ methanol [periplasm]. methanol diffusion extracellular to periplasm, no gene assigned.
- methanol [periplasm] ⇌ methanol [cytosol]. Methanol Diffusion, periplasmatic, no gene assigned.
- L-methionyl-L-alanine [extracellular space] ⇌ L-methionyl-L-alanine [periplasm]. L-methionyl-L-alanine diffusion extracellular to periplasm, no gene assigned.
- ATP [cytosol] + H2O [cytosol] + L-methionyl-L-alanine [periplasm] → ADP [cytosol] + H+ [cytosol] + L-methionyl-L-alanine [cytosol] + phosphate [cytosol]. L-methionyl-L-alanine transport via ABC system, periplasmatic, no gene assigned.
- L-methionine-R-sulfoxide [extracellular space] ⇌ L-methionine-R-sulfoxide [periplasm]. L-methionine-R-sulfoxide diffusion extracellular to periplasm, no gene assigned.
- ATP [cytosol] + H2O [cytosol] + L-methionine-R-sulfoxide [periplasm] → ADP [cytosol] + H+ [cytosol] + L-methionine-R-sulfoxide [cytosol] + phosphate [cytosol]. L-methionine R-oxide transport via ABC system, periplasmatic, no gene assigned.
- L-Methionine Sulfoxide [extracellular space] ⇌ L-Methionine Sulfoxide [periplasm]. L-Methionine Sulfoxide diffusion extracellular to periplasm, no gene assigned.
- ATP [cytosol] + H2O [cytosol] + L-Methionine Sulfoxide [periplasm] → ADP [cytosol] + H+ [cytosol] + L-Methionine Sulfoxide [cytosol] + phosphate [cytosol]. L-methionine S-oxide transport via ABC system, periplasmatic, no gene assigned.
- D-Methionine [extracellular space] ⇌ D-Methionine [periplasm]. D-Methionine diffusion extracellular to periplasm, no gene assigned.
- ATP [cytosol] + H2O [cytosol] + D-Methionine [periplasm] → ADP [cytosol] + H+ [cytosol] + D-Methionine [cytosol] + phosphate [cytosol]. D-methionine transport via ABC system, periplasmatic, no gene assigned.
- L-methionine [extracellular space] ⇌ L-methionine [periplasm]. L-methionine diffusion extracellular to periplasm, no gene assigned.
- ATP [cytosol] + H2O [cytosol] + L-methionine [periplasm] → ADP [cytosol] + H+ [cytosol] + L-methionine [cytosol] + phosphate [cytosol]. L-methionine transport via ABC system, periplasmatic, no gene assigned.
- magnesium [extracellular space] ⇌ magnesium [periplasm]. magnesium diffusion extracellular to periplasm, no gene assigned.
- ATP [cytosol] + H2O [cytosol] + magnesium [periplasm] → ADP [cytosol] + H+ [cytosol] + magnesium [cytosol] + phosphate [cytosol]. magnesium transport via ABC system, periplasmatic, no gene assigned.
- magnesium [cytosol] ⇌ magnesium [periplasm]. magnesium transport in/out via permease (no H+), periplasmatic, no gene assigned.
- Menaquinone 8 [cytosol] ⇌ Menaquinone 8 [periplasm]. Menaquinone Secretion/ Uptake (Menaquinone 8), periplasmatic, no gene assigned.
- Menaquinone 8 [extracellular space] ⇌ Menaquinone 8 [periplasm]. Menaquinone 8 diffusion extracellular to periplasm, no gene assigned.
- Mn2+ [extracellular space] ⇌ Mn2+ [periplasm]. Mn2+ diffusion extracellular to periplasm, no gene assigned.
- H+ [periplasm] + Mn2+ [periplasm] → H+ [cytosol] + Mn2+ [cytosol]. manganese transport in via proton symport, periplasmatic, no gene assigned.
- Sodium [extracellular space] ⇌ Sodium [periplasm]. Sodium diffusion extracellular to periplasm, no gene assigned.
- Nicotinate [extracellular space] ⇌ Nicotinate [periplasm]. Nicotinate diffusion extracellular to periplasm, no gene assigned.
- H+ [periplasm] + Sodium [cytosol] → H+ [cytosol] + Sodium [periplasm]. sodium transport out via proton antiport, periplasmatic, no gene assigned.
- H+ [cytosol] + Nicotinamide [cytosol] ⇌ H+ [periplasm] + Nicotinamide [periplasm]. Nicotinamide transport by proton symport reversible, periplasmatic, no gene assigned.
- Nicotinamide [extracellular space] ⇌ Nicotinamide [periplasm]. Nicotinamide diffusion extracellular to periplasm, no gene assigned.
- Nitrosochloramphenicol [extracellular space] ⇌ Nitrosochloramphenicol [periplasm]. Nitrosochloramphenicol diffusion extracellular to periplasm, no gene assigned.
- Nitrosochloramphenicol [periplasm] ⇌ Nitrosochloramphenicol [cytosol]. Nitrosochloramphenicol transport, reversible, hypothetical reaction, periplasmatic, no gene assigned.
- Ammonium [periplasm] ⇌ Ammonium [cytosol]. Transport of Ammonium ion, periplasmatic, no gene assigned.
- Ammonium [extracellular space] ⇌ Ammonium [periplasm]. Ammonium diffusion extracellular to periplasm, no gene assigned.
- NMN [extracellular space] ⇌ NMN [periplasm]. NMN diffusion extracellular to periplasm, no gene assigned.
- Nitrite [extracellular space] ⇌ Nitrite [periplasm]. Nitrite diffusion extracellular to periplasm, no gene assigned.
- Nitrate [extracellular space] ⇌ Nitrate [periplasm]. Nitrate diffusion extracellular to periplasm, no gene assigned.
- Nitrazepam, Benzalin, Neozepam [extracellular space] ⇌ Nitrazepam, Benzalin, Neozepam [periplasm]. Nitrazepam, Benzalin, Neozepam diffusion extracellular to periplasm, no gene assigned.
- Nitrazepam, Benzalin, Neozepam [periplasm] ⇌ Nitrazepam, Benzalin, Neozepam [cytosol]. Nitrazepam transport, reversible, hypothetical reaction, periplasmatic, no gene assigned.
- O2 [periplasm] → O2 [cytosol]. O2 transport in via diffusion, periplasmatic, no gene assigned.
- O2 [extracellular space] ⇌ O2 [periplasm]. O2 diffusion extracellular to periplasm, no gene assigned.
- oxalate(2-) [cytosol] → oxalate(2-) [periplasm]. Oxalate secretion by diffusion, periplasmatic, no gene assigned.
- oxalate(2-) [extracellular space] ⇌ oxalate(2-) [periplasm]. oxalate(2-) diffusion extracellular to periplasm, no gene assigned.
- Lead [extracellular space] ⇌ Lead [periplasm]. Lead diffusion extracellular to periplasm, no gene assigned.
- ATP [cytosol] + H2O [cytosol] + Lead [cytosol] → ADP [cytosol] + H+ [cytosol] + Lead [periplasm] + phosphate [cytosol]. Lead (Pb+2) ABC transporter, periplasmatic, no gene assigned.
- p-Cresol [extracellular space] ⇌ p-Cresol [periplasm]. p-Cresol diffusion extracellular to periplasm, no gene assigned.
- H+ [periplasm] + p-Cresol [periplasm] ⇌ H+ [cytosol] + p-Cresol [cytosol]. p-cresol transport via proton symport, periplasmatic, no gene assigned.
- Protoheme [extracellular space] ⇌ Protoheme [periplasm]. Protoheme diffusion extracellular to periplasm, no gene assigned.
- ATP [cytosol] + H2O [cytosol] + Protoheme [periplasm] → ADP [cytosol] + H+ [cytosol] + Protoheme [cytosol] + phosphate [cytosol]. Heme transport via ABC system, periplasmatic, no gene assigned.
- Pimelate [extracellular space] ⇌ Pimelate [periplasm]. Pimelate diffusion extracellular to periplasm, no gene assigned.
- Pimelate [periplasm] ⇌ Pimelate [cytosol]. pimelate transport via diffusion, reversible, periplasmatic, no gene assigned.
- ATP [cytosol] + H2O [cytosol] + phosphate [periplasm] → ADP [cytosol] + H+ [cytosol] + 2 phosphate [cytosol]. phosphate transport via ABC system, periplasmatic, no gene assigned.
- H+ [periplasm] + phosphate [periplasm] ⇌ H+ [cytosol] + phosphate [cytosol]. Transport of Orthophosphate, periplasmatic, no gene assigned.
- phosphate [extracellular space] ⇌ phosphate [periplasm]. hydrogenphosphate diffusion extracellular to periplasm, no gene assigned.
- (R)-Pantothenate [extracellular space] ⇌ (R)-Pantothenate [periplasm]. (R)-Pantothenate diffusion extracellular to periplasm, no gene assigned.
- Sodium [periplasm] + (R)-Pantothenate [periplasm] → Sodium [cytosol] + (R)-Pantothenate [cytosol]. Pantothenate sodium symporter, periplasmatic, no gene assigned.
- H+ [cytosol] + Diphosphate [cytosol] → H+ [periplasm] + Diphosphate [periplasm]. Diphosphate export via proton symport, periplasmatic, no gene assigned.
- Diphosphate [extracellular space] ⇌ Diphosphate [periplasm]. Diphosphate diffusion extracellular to periplasm, no gene assigned.
- L-proline [extracellular space] ⇌ L-proline [periplasm]. L-proline diffusion extracellular to periplasm, no gene assigned.
- L-proline [periplasm] ⇌ L-proline [cytosol]. Transport of Proline via Pat4, periplasmatic, no gene assigned.
- H+ [periplasm] + L-proline [periplasm] → H+ [cytosol] + L-proline [cytosol]. L proline transport in via proton symport, periplasmatic, no gene assigned.
- Sodium [periplasm] + L-proline [periplasm] → Sodium [cytosol] + L-proline [cytosol]. Na+/Proline-L Symporter, periplasmatic, no gene assigned.
- Putrescine [extracellular space] ⇌ Putrescine [periplasm]. Putrescine diffusion extracellular to periplasm, no gene assigned.
- Putrescine [cytosol] → Putrescine [periplasm]. putrescine excretion (cytosol to extracellular), periplasmatic, no gene assigned.
- Pyruvate [extracellular space] ⇌ Pyruvate [periplasm]. pyruvate diffusion extracellular to periplasm, no gene assigned.
- H+ [periplasm] + Pyruvate [periplasm] ⇌ H+ [cytosol] + Pyruvate [cytosol]. Transport of Pyruvate Reversible via Proton Symport, periplasmatic, no gene assigned.
- Riboflavin [extracellular space] ⇌ Riboflavin [periplasm]. Riboflavin diffusion extracellular to periplasm, no gene assigned.
- H+ [periplasm] + Riboflavin [periplasm] ⇌ H+ [cytosol] + Riboflavin [cytosol]. riboflavin transport in via proton symport reversible, periplasmatic, no gene assigned.
- L-serine [extracellular space] ⇌ L-serine [periplasm]. L-serine diffusion extracellular to periplasm, no gene assigned.
- H+ [periplasm] + L-serine [periplasm] → H+ [cytosol] + L-serine [cytosol]. Major Facilitator (Mfs) Tcdb:2.A.18.8.1, periplasmatic, no gene assigned.
- L-serine [periplasm] ⇌ L-serine [cytosol]. Major Facilitator (Mfs) Tcdb:2.A.1.44.1, periplasmatic, no gene assigned.
- sulfate [extracellular space] ⇌ sulfate [periplasm]. sulfate diffusion extracellular to periplasm, no gene assigned.
- H+ [periplasm] + sulfate [periplasm] ⇌ H+ [cytosol] + sulfate [cytosol]. sulfate transport in via proton symport, periplasmatic, no gene assigned.
- Spermidine [extracellular space] ⇌ Spermidine [periplasm]. Spermidine diffusion extracellular to periplasm, no gene assigned.
- ATP [cytosol] + H2O [cytosol] + Spermidine [periplasm] → ADP [cytosol] + H+ [cytosol] + phosphate [cytosol] + Spermidine [cytosol]. spermidine transport via ABC system, periplasmatic (EC 3.6.3.31), no gene assigned.
- Succinate [extracellular space] ⇌ Succinate [periplasm]. Succinate diffusion extracellular to periplasm, no gene assigned.
- 3 H+ [periplasm] + Succinate [periplasm] → 3 H+ [cytosol] + Succinate [cytosol]. Succintate transport via proton symport (3 H), periplasmatic, no gene assigned.
- H+ [periplasm] + Succinate [periplasm] ⇌ H+ [cytosol] + Succinate [cytosol]. succinate transport via proton symport, periplasmatic, no gene assigned.
- Taurine [extracellular space] ⇌ Taurine [periplasm]. Taurine diffusion extracellular to periplasm, no gene assigned.
- taurocholate [extracellular space] ⇌ taurocholate [periplasm]. Taurocholate diffusion extracellular to periplasm, no gene assigned.
- taurochenodeoxycholate [extracellular space] ⇌ taurochenodeoxycholate [periplasm]. taurochenodeoxycholate diffusion extracellular to periplasm, no gene assigned.
- Taurodeoxycholic acid [extracellular space] ⇌ Taurodeoxycholic acid [periplasm]. Taurodeoxycholic acid diffusion extracellular to periplasm, no gene assigned.
- Thiamin [extracellular space] ⇌ Thiamin [periplasm]. Thiamin diffusion extracellular to periplasm, no gene assigned.
- ATP [cytosol] + H2O [cytosol] + Thiamin [periplasm] → ADP [cytosol] + H+ [cytosol] + phosphate [cytosol] + Thiamin [cytosol]. thiamine transport via ABC system, periplasmatic, no gene assigned.
- Trimethylamine N-oxide [extracellular space] ⇌ Trimethylamine N-oxide [periplasm]. Trimethylamine N-oxide diffusion extracellular to periplasm, no gene assigned.
- trimethylamine [extracellular space] ⇌ trimethylamine [periplasm]. trimethylamine diffusion extracellular to periplasm, no gene assigned.
- tetradecanoate (n-C14:0) [extracellular space] ⇌ tetradecanoate (n-C14:0) [periplasm]. tetradecanoate (n-C14:0) diffusion extracellular to periplasm, no gene assigned.
- H+ [periplasm] + tetradecanoate (n-C14:0) [periplasm] → H+ [cytosol] + tetradecanoate (n-C14:0) [cytosol]. Tetradecanoate transport via proton symport, periplasmatic, no gene assigned.
- L-valine [extracellular space] ⇌ L-valine [periplasm]. L-valine diffusion extracellular to periplasm, no gene assigned.
- ATP [cytosol] + H2O [cytosol] + L-valine [periplasm] → ADP [cytosol] + H+ [cytosol] + phosphate [cytosol] + L-valine [cytosol]. L-valine transport via ABC system, periplasmatic, no gene assigned.